One subsystem of Lactobacillus nasuensis JCM 17158 (Tjmoutinho/Lactobacillus), a genome-scale metabolic model of Lacticaseibacillus nasuensis JCM 17158: 9 reactions and 17 genes.
The model file names no subsystems; reactions are grouped by the subsystem or pathway that their identifiers have in BiGG, VMH, KEGG or MetaCyc, so a group may be only a fragment of its pathway.

reaction | equation | compartment | EC | gene rule | PMID
ATP:alpha-D-glucose-1-phosphate adenylyltransferase | ATP + Glucose-1-phosphate ⇌ PPi + ADPglucose | cytosol | 2.7.7.27 | 1291734_._4_._peg_._61 and 1291734_._4_._peg_._62 | -
alpha,alpha-Trehalose:orthophosphate beta-D-glucosyltransferase | Phosphate + TRHL ⇌ D-Glucose + beta-D-Glucose 1-phosphate | cytosol | 2.4.1.64 | (1291734_._4_._peg_._1451 or 1291734_._4_._peg_._1721) and 1291734_._4_._peg_._1451 | -
Maltose:phosphate 1-beta-D-glucosyltransferase | Phosphate + Maltose ⇌ D-Glucose + beta-D-Glucose 1-phosphate | cytosol | 2.4.1.8 | (1291734_._4_._peg_._1451 or 1291734_._4_._peg_._1721) and 1291734_._4_._peg_._1451 | -
Maltodextrin glucosidase (maltotriose) | H2O + Amylotriose ⇌ D-Glucose + Maltose | cytosol | 2.4.1.8, 3.2.1.20 | 1291734_._4_._peg_._1428 or 1291734_._4_._peg_._1446 or 1291734_._4_._peg_._1723 | -
maltose glucohydrolase | H2O + Maltose → 2 D-Glucose | cytosol | 3.2.1.20 | (1291734_._4_._peg_._1428 or 1291734_._4_._peg_._1446 or 1291734_._4_._peg_._1723) or 1291734_._4_._peg_._1877 or (1291734_._4_._peg_._1402 or 1291734_._4_._peg_._1870 or 1291734_._4_._peg_._1876 or 1291734_._4_._peg_._467) | -
beta-D-Glucose 1-phosphate 1,6-phosphomutase | beta-D-Glucose 1-phosphate ⇌ beta-D-Glucose 6-phosphate | cytosol | 5.4.2.6 | (1291734_._4_._peg_._1720 or 1291734_._4_._peg_._829) or (1291734_._4_._peg_._1720 or 1291734_._4_._peg_._829) | -
cellobiose glucohydrolase | H2O + CELB → 2 beta-D-Glucose | cytosol | 3.2.1.21 | 1291734_._4_._peg_._1445 or 1291734_._4_._peg_._1786 | -
3-phospho-D-glyceroyl-phosphate:alpha-D-glucose-1-phosphate 6-phosphotransferase | H+ + Glucose-1-phosphate + 1,3-Bisphospho-D-glycerate ⇌ 3-Phosphoglycerate + alpha-D-glucose-1,6-biphosphate | cytosol | 2.7.1.106 | 1291734_._4_._peg_._1157 | -
cellobiose glucohydrolase | H2O + CELB → 2 D-Glucose | cytosol | 3.2.1.21, 3.2.1.74 | 1291734_._4_._peg_._1445 or 1291734_._4_._peg_._1786 | -

Genes: 1291734_._4_._peg_._1428, 1291734_._4_._peg_._1446, 1291734_._4_._peg_._1723, 1291734_._4_._peg_._1877, 1291734_._4_._peg_._1402, 1291734_._4_._peg_._1870, 1291734_._4_._peg_._1876, 1291734_._4_._peg_._467, 1291734_._4_._peg_._61, 1291734_._4_._peg_._62, 1291734_._4_._peg_._1451, 1291734_._4_._peg_._1721, 1291734_._4_._peg_._1445, 1291734_._4_._peg_._1786, 1291734_._4_._peg_._1157, 1291734_._4_._peg_._1720, 1291734_._4_._peg_._829

Subsystem: Starch and sucrose metabolism